bin12.fa_assembly.RAST.mdl (vicru93/Community-scale-metabolic-modelling-in-AD): Inositol phosphate metabolism
Organism: an organism or community that the file does not name
3 reactions and 6 genes.
The model file names no subsystems; reactions are grouped by the subsystem or pathway that their identifiers have in BiGG, VMH, KEGG or MetaCyc, so a group may be only a fragment of its pathway.

1. 1D-myo-Inositol 1-phosphate phosphohydrolase, EC 3.1.3.25
   H2O + Inositol 1-phosphate => Phosphate + L-Inositol  (cytosol)
   Genes: bin12.fa_assembly.RAST.CDS.1096_mRNA and bin12.fa_assembly.RAST.CDS.1096

2. myo-Inositol-1-phosphate synthase
   Inositol 1-phosphate <=> D-glucose-6-phosphate  (cytosol)
   Genes: bin12.fa_assembly.RAST.CDS.1219 and bin12.fa_assembly.RAST.CDS.702_mRNA and bin12.fa_assembly.RAST.CDS.702 and bin12.fa_assembly.RAST.CDS.1219_mRNA

3. 1D-myo-Inositol 4-phosphate phosphohydrolase, EC 3.1.3.25
   H2O + Inositol 4-phosphate => Phosphate + L-Inositol  (cytosol)
   Genes: bin12.fa_assembly.RAST.CDS.1096_mRNA and bin12.fa_assembly.RAST.CDS.1096